Carbohydrates and related molecules in Lactobacillus hilgardii DSM 20176 ATCC 8290
Subsystem of EMBL GEMs Lactobacillus hilgardii DSM 20176 ATCC 8290, a genome-scale metabolic model of Lactobacillus hilgardii DSM 20176 ATCC 8290. It holds 7 reactions and 7 genes.
The model file names no subsystems; reactions are grouped by the subsystem or pathway that their identifiers have in BiGG, VMH, KEGG or MetaCyc, so a group may be only a fragment of its pathway.

1. Arabinose reductase, EC 1.1.1.2, 1.1.1.21
   L-Arabinose + H+ + NADPH ⇌ NADP+ + L Arabinitol  (cytosol)
   Genes: WP_003634731.1 or WP_003635190.1

2. Glyoxalate carboligase, EC 4.1.1.47
   2 Glyoxylate + H+ → CO2 + 2 Hydroxy 3 oxopropanoate  (cytosol)
   Genes: WP_003634988.1

3. 2 hydroxy 3 oxopropionate reductase  NAD, EC 1.1.1, 1.1.1.60
   (R)-Glycerate + NAD+ ⇌ H+ + NADH + 2 Hydroxy 3 oxopropanoate  (cytosol)
   Genes: WP_003636092.1

4. Gluconokinase, EC 2.7.1.12
   ATP + D Gluconate → 6-Phospho-D-gluconate + ADP + H+  (cytosol)
   Genes: WP_003635725.1

5. Methyl cis aconitase
   2-Methylcitrate ⇌ Methylisocitrate  (cytosol)

6. Maltodextrin glucosidase  dextrin
   2 H2O + Dextrin → 2 D-Glucose  (cytosol)
   Genes: WP_003634705.1

7. B phosphoglucomutase, EC 5.4.2.6
   Beta D glucose 6 phosphate ⇌ Beta D Glucose 1 phosphate  (cytosol)
   Genes: WP_004561662.1